Path2Models BMID000000142348: Fructose and mannose metabolism
Organism: Bordetella parapertussis (strain Bpp5)
9 reactions and 6 genes.
The model assigns no subsystems; reactions are grouped by the KEGG pathway of their KEGG reaction, so a group may be only a fragment of its pathway. Arrows are two-way because the pipeline did not curate directions.

reaction | equation | compartment | EC | gene rule | PMID
MNXR2184_i: D-fructose-1,6-bisphosphate D-glyceraldehyde-3-phosphate-lyase (glycerone-phosphate-forming) | D-fructofuranose 1,6-bisphosphate(4-) <=> D-glyceraldehyde 3-phosphate + glycerone phosphate | intracellular | 4.1.2.13 | BN117_3460 | -
MNXR5115_i: D-glyceraldehyde-3-phosphate aldose-ketose-isomerase | glycerone phosphate <=> D-glyceraldehyde 3-phosphate | intracellular | 5.3.1.1 | BN117_3389 | -
MNXR2185_i: D-Fructose 1-phosphate D-glyceraldehyde-3-phosphate-lyase | D-glyceraldehyde + glycerone phosphate <=> D-fructofuranose 1-phosphate(2-) | intracellular | 4.1.2.13 | BN117_3460 | -
MNXR2194_i: L-Fuculose-1-phosphate lactaldehyde-lyase | (S)-lactaldehyde + glycerone phosphate <=> L-fuculose 1-phosphate(2-) | intracellular | 4.1.2.17 | BN117_2813 | -
MNXR39683_i: D-Fructose-1,6-bisphosphate 1-phosphohydrolase | H2O + D-fructofuranose 1,6-bisphosphate(4-) <=> beta-D-fructofuranose 6-phosphate(2-) + phosphate | intracellular | 3.1.3.11 | BN117_1808 | -
MNXR35641_i: D-mannose-6-phosphate aldose-ketose-isomerase | beta-D-fructofuranose 6-phosphate(2-) <=> D-mannopyranose 6-phosphate(2-) | intracellular | 5.3.1.8 | BN117_2842 | -
MNXR4351_i: D-mannose 6-phosphate 1,6-phosphomutase | alpha-D-mannose 1-phosphate(2-) <=> D-mannopyranose 6-phosphate(2-) | intracellular | 5.4.2.8 | BN117_0831 | -
MNXR39694_i: ATP:D-fructose-6-phosphate 1-phosphotransferase | H(+) + D-fructofuranose 1,6-bisphosphate(4-) + ADP <=> ATP + beta-D-fructofuranose 6-phosphate(2-) | intracellular | 2.7.1.11 | BN117_1808 | -
MNXR39690_i: diphosphate:D-fructose-6-phosphate 1-phosphotransferase | H(+) + D-fructofuranose 1,6-bisphosphate(4-) + phosphate <=> diphosphate(3-) + beta-D-fructofuranose 6-phosphate(2-) | intracellular | 2.7.1.90 | BN117_1808 | -